GCA_023347275.1 (dienerlab/2026_strain_course): isoprene biosynthesis II (engineered)
Organism: an organism or community that the file does not name
22 reactions and 1 gene.

reaction | equation | compartment | EC | gene rule | PMID
rxn00598_c0: Succinyl-CoA:acetyl-CoA C-acyltransferase | CoA + 3-Oxoadipyl-CoA → Acetyl-CoA + Succinyl-CoA | cytosol | 2.3.1.16, 2.3.1.9 | CP094468_1_797 | -
rxn00178_c0: Acetyl-CoA:acetyl-CoA C-acetyltransferase | 2 Acetyl-CoA ⇌ CoA + Acetoacetyl-CoA | cytosol | 2.3.1.16, 2.3.1.9 | CP094468_1_797 | -
rxn00676_c0: acetyl-CoA:propanoyl-CoA 2-C-acetyltransferase | Acetyl-CoA + Propionyl-CoA ⇌ CoA + 2-Methylacetoacetyl-CoA | cytosol | 2.3.1.16, 2.3.1.9 | CP094468_1_797 | -
rxn00874_c0: butanoyl-CoA:acetyl-CoA C-butanoyltransferase | Acetyl-CoA + Butyryl-CoA ⇌ CoA + 3-Oxohexanoyl-CoA | cytosol | 2.3.1.16, 2.3.1.9 | CP094468_1_797 | -
rxn02680_c0: Octanoyl-CoA:acetyl-CoA C-acyltransferase | Acetyl-CoA + Octanoyl-CoA ⇌ CoA + 3-Oxodecanoyl-CoA | cytosol | 2.3.1.16, 2.3.1.9 | CP094468_1_797 | -
rxn02804_c0: myristoyl-CoA:acetylCoA C-myristoyltransferase | Acetyl-CoA + Myristoyl-CoA ⇌ CoA + 3-Oxopalmitoyl-CoA | cytosol | 2.3.1.16, 2.3.1.9 | CP094468_1_797 | -
rxn03243_c0: Decanoyl-CoA:acetyl-CoA C-acyltransferase | Acetyl-CoA + Decanoyl-CoA ⇌ CoA + 3-Oxododecanoyl-CoA | cytosol | 2.3.1.16, 2.3.1.9 | CP094468_1_797 | -
rxn03248_c0: Hexanoyl-CoA:acetyl-CoA C-acyltransferase | Acetyl-CoA + Hexanoyl-CoA ⇌ CoA + 3-Oxooctanoyl-CoA | cytosol | 2.3.1.16, 2.3.1.9 | CP094468_1_797 | -
rxn03796_c0: rxn03796 | CoA + Benzoyl acetyl-CoA ⇌ H+ + Acetyl-CoA + Benzoyl-CoA | cytosol | 2.3.1.16, 2.3.1.9 | CP094468_1_797 | -
rxn05831_c0: Acyl-CoA:acetyl-CoA C-acyltransferase | Acetyl-CoA + Acyl-CoA ⇌ CoA + 3-Oxoacyl-CoA | cytosol | 2.3.1.16, 2.3.1.9 | CP094468_1_797 | -
rxn06510_c0: Lauroyl-CoA:acetyl-CoA C-acyltransferase | Acetyl-CoA + Lauroyl-CoA ⇌ CoA + 3-Oxotetradecanoyl-CoA | cytosol | 2.3.1.16, 2.3.1.9 | CP094468_1_797 | -
rxn07681_c0: rxn07681 | Acetyl-CoA + OPC6-CoA ⇌ CoA + 3-Oxo-OPC8-CoA | cytosol | 2.3.1.16, 2.3.1.9 | CP094468_1_797 | -
rxn07685_c0: rxn07685 | Acetyl-CoA + OPC4-CoA ⇌ CoA + 3-Oxo-OPC6-CoA | cytosol | 2.3.1.16, 2.3.1.9 | CP094468_1_797 | -
rxn07689_c0: rxn07689 | Acetyl-CoA + (+)-7-Isojasmonic acid CoA ⇌ CoA + 3-Oxo-OPC4-CoA | cytosol | 2.3.1.16, 2.3.1.9 | CP094468_1_797 | -
rxn07727_c0: rxn07727 | Acetyl-CoA + (4Z,7Z,10Z,13Z,16Z,19Z)-Docosahexaenoyl-CoA ⇌ CoA + (6Z,9Z,12Z,15Z,18Z,21Z)-3-Oxotetracosahexa-6,9,12,15,18,21-enoyl-CoA | cytosol | 2.3.1.16, 2.3.1.9 | CP094468_1_797 | -
rxn07743_c0: rxn07743 | Acetyl-CoA + (4Z,7Z,10Z,13Z,16Z)-Docosapentaenoyl-CoA ⇌ CoA + (6Z,9Z,12Z,15Z,18Z)-3-Oxotetracosapenta-6,9,12,15,18-enoyl-CoA | cytosol | 2.3.1.16, 2.3.1.9 | CP094468_1_797 | -
rxn07880_c0: 7-methyl-3-oxo-6-octenoyl-CoA:acetyl-CoA C-acyltransferase | CoA + 7-Methyl-3-oxo-6-octenoyl-CoA ⇌ Acetyl-CoA + 5-Methylhex-4-enoyl-CoA | cytosol | 2.3.1.16, 2.3.1.9 | CP094468_1_797 | -
rxn07884_c0: 3-methylcrotonyl-CoA:acetyl-CoA C-acyltransferase | CoA + 5-Methyl-3-oxo-4-hexenoyl-CoA ⇌ H+ + Acetyl-CoA + Dimethylacryloyl-CoA | cytosol | 2.3.1.16, 2.3.1.9 | CP094468_1_797 | -
rxn00830_c0: Isopentenyl-diphosphate delta3-delta2-isomerase | Isopentenyldiphosphate ⇌ DMAPP | cytosol | 5.3.3.2 | - | -
rxn03288_c0: acetyl-CoA C-acyltransferase, putative / 3-ketoacyl-CoA thiolase, putative | CoA + 3alpha,7alpha-Dihydroxy-5beta-24-oxocholestanoyl-CoA → Propionyl-CoA + Chenodeoxyglycocholoyl-CoA | cytosol | 2.3.1.16, 2.3.1.9 | CP094468_1_797 | -
rxn08767_c0: 3-ketoacyl-CoA thiolase | CoA + 3-Oxostearoyl-CoA → H+ + Acetyl-CoA + Palmitoyl-CoA | cytosol | 2.3.1.16, 2.3.1.9 | CP094468_1_797 | -
rxn13773_c0: Isopentenyl phosphate isomerase | Isopentenyl phosphate ⇌ DMAP | cytosol | 5.3.3.2 | - | -